A KEGG organism pathway
Organism: Actinoalloteichus hymeniacidonis (Prokaryotes > Bacteria > Actinomycetota > Actinoalloteichus) (part 2 of 3)
Genes are placed on KEGG's reference pathway by orthology. The organism may not use every step.

[Reaction sequence 18 (genes listed for only part of it)]
Step 2: 2,5-Diamino-6-(5-phospho-D-ribosylamino)pyrimidin-4(3H)-one <=> 5-Amino-6-(5'-phosphoribosylamino)uracil. Reaction R03459. No gene is listed for this step.
Step 3: 5-Amino-6-(5'-phosphoribosylamino)uracil <=> 5-Amino-6-(5'-phospho-D-ribitylamino)uracil. Reaction R03458. No gene is listed for this step.
Step 4: 5-Amino-6-(5'-phospho-D-ribitylamino)uracil <=> 5-Amino-6-(1-D-ribitylamino)uracil. Reaction R07280. No gene is listed for this step.
Step 5: New starting compound: D-Ribulose 5-phosphate <=> L-3,4-Dihydroxybutan-2-one 4-phosphate. D-Ribulose 5-phosphate <=> L-3,4-Dihydroxybutan-2-one 4-phosphate + Formate (R07281, EC 4.1.99.12). Catalysed by 3,4-dihydroxy 2-butanone 4-phosphate synthase / GTP cyclohydrolase II: TL08_11585.
Step 6: 5-Amino-6-(1-D-ribitylamino)uracil + L-3,4-Dihydroxybutan-2-one 4-phosphate <=> 6,7-Dimethyl-8-(D-ribityl)lumazine. 5-Amino-6-(1-D-ribitylamino)uracil + L-3,4-Dihydroxybutan-2-one 4-phosphate <=> 6,7-Dimethyl-8-(D-ribityl)lumazine + 2 H2O + Orthophosphate (R04457, EC 2.5.1.78). Catalysed by 6,7-dimethyl-8-ribityllumazine synthase: TL08_11590.
Step 7: 6,7-Dimethyl-8-(D-ribityl)lumazine <=> Riboflavin. 2 6,7-Dimethyl-8-(D-ribityl)lumazine <=> Riboflavin + 5-Amino-6-(1-D-ribitylamino)uracil (R00066, EC 2.5.1.9). Catalysed by riboflavin synthase: TL08_11580.
Step 8: Riboflavin <=> FMN. ATP + Riboflavin <=> ADP + FMN (R00549, EC 2.7.1.26). Catalysed by riboflavin kinase / FMN adenylyltransferase: TL08_09235.
Step 9: FMN <=> FAD. ATP + FMN <=> Diphosphate + FAD (R00161, EC 2.7.7.2). Catalysed by riboflavin kinase / FMN adenylyltransferase: TL08_09235.

[Reaction sequence 19 (genes listed for only part of it)]
Step 1: D-Glucose 1-phosphate <=> ADP-glucose. ATP + D-Glucose 1-phosphate <=> Diphosphate + ADP-glucose (R00948, EC 2.7.7.27). Catalysed by glucose-1-phosphate adenylyltransferase: TL08_04635.
Step 2: ADP-glucose <=> Amylose. Reaction R02421. No gene is listed for this step.
Step 3: Amylose <=> Starch (R02110, EC 2.4.1.18). Catalysed by 1,4-alpha-glucan branching enzyme: TL08_07525; 1,4-alpha-glucan branching enzyme: TL08_06645.
Step 4: Starch <=> Maltodextrin. Starch + n H2O <=> (n+1) Maltodextrin (R11261, EC 3.2.1.68). Catalysed by isoamylase: TL08_06580, TL08_17790.
Step 5: Maltodextrin <=> 1-alpha-D-[(1->4)-alpha-D-Glucosyl](n-1)-alpha-D-glucopyranoside (R01824, EC 5.4.99.15). Catalysed by (1->4)-alpha-D-glucan 1-alpha-D-glucosylmutase: TL08_17795.
Step 6: 1-alpha-D-[(1->4)-alpha-D-Glucosyl](n-1)-alpha-D-glucopyranoside <=> alpha,alpha-Trehalose. 1-alpha-D-[(1->4)-alpha-D-Glucosyl](n-1)-alpha-D-glucopyranoside + H2O <=> alpha,alpha-Trehalose + Maltodextrin (R11256, EC 3.2.1.141). Catalysed by maltooligosyltrehalose trehalohydrolase: TL08_17800.

[Reaction sequence 20 (genes listed for only part of it)]
Step 1: L-Valine <=> 3-Methyl-2-oxobutanoic acid. Reaction R01214 (TL08_16305, TL08_21840), as in step 5 of reaction sequence 1.
Step 2: 3-Methyl-2-oxobutanoic acid <=> 2-Dehydropantoate. 5,10-Methylenetetrahydrofolate + 3-Methyl-2-oxobutanoic acid + H2O <=> Tetrahydrofolate + 2-Dehydropantoate (R01226, EC 2.1.2.11). Catalysed by 3-methyl-2-oxobutanoate hydroxymethyltransferase: TL08_22000.
Step 3: 2-Dehydropantoate <=> (R)-Pantoate. Reaction R02472. No gene is listed for this step.
Step 4: New starting compound: L-Aspartate <=> beta-Alanine. L-Aspartate <=> beta-Alanine + CO2 (R00489, EC 4.1.1.11, 4.1.1.15). Catalysed by aspartate 1-decarboxylase: TL08_01720; glutamate decarboxylase: TL08_13370.
Step 5: (R)-Pantoate + beta-Alanine <=> Pantothenate. ATP + (R)-Pantoate + beta-Alanine <=> AMP + Diphosphate + Pantothenate (R02473, EC 6.3.2.1). Catalysed by pantoate--beta-alanine ligase: TL08_01715.

[Reaction sequence 21 (genes listed for only part of it)]
Step 1: L-Lysine <=> Cadaverine. Reaction R00462. No gene is listed for this step.
Step 2: Cadaverine => N-Hydroxycadaverine. Cadaverine + FADH2 + Oxygen <=> N-Hydroxycadaverine + FAD + H2O (R13598, EC 1.14.13.-). Catalysed by putrescine/cadaverine/1,3-diaminopropane N-hydroxylase: TL08_11335.
Step 3: N-Hydroxycadaverine => N1-Hydroxy-N1-succinylcadaverine. N-Hydroxycadaverine + Succinyl-CoA <=> N1-Hydroxy-N1-succinylcadaverine + CoA (R13599, EC 2.3.1.-). Catalysed by hydroxycadaverine acyltransferase: TL08_22485.
Step 4: N1-Hydroxy-N1-succinylcadaverine => Desferrioxamine G1. 3 N1-Hydroxy-N1-succinylcadaverine + ATP <=> Desferrioxamine G1 + Diphosphate + AMP + H2O (R13601, EC 6.3.2.-). Catalysed by desferrioxamine E synthetase: TL08_22490.
Step 5: Desferrioxamine G1 => Desferrioxamine E. Desferrioxamine G1 + ATP <=> Desferrioxamine E + Diphosphate + AMP (R13602, EC 2.3.1.-). Catalysed by desferrioxamine E synthetase: TL08_22490.
Step 6: From the product of step 2: N-Hydroxycadaverine => N-Hydroxy-N-acetylcadaverine. N-Hydroxycadaverine + Acetyl-CoA <=> N-Hydroxy-N-acetylcadaverine + CoA (R13600). Catalysed by hydroxycadaverine acyltransferase: TL08_22485.
Step 7: N-Hydroxy-N-acetylcadaverine + N1-Hydroxy-N1-succinylcadaverine => Deferoxamine. Reaction R13603. No gene is listed for this step.

[Reaction sequence 22]
Step 1: Chorismate <=> Prephenate (R01715, EC 5.4.99.5). Catalysed by chorismate mutase: TL08_24660.
Step 2: Prephenate <=> Phenylpyruvate. Prephenate <=> Phenylpyruvate + H2O + CO2 (R01373, EC 4.2.1.51). Catalysed by prephenate dehydratase: TL08_00605.
Step 3: Phenylpyruvate <=> L-Phenylalanine. L-Phenylalanine + 2-Oxoglutarate <=> Phenylpyruvate + L-Glutamate (R00694, EC 2.6.1.1, 2.6.1.9). Catalysed by aspartate aminotransferase: TL08_02865; histidinol-phosphate aminotransferase: TL08_00775, TL08_09685, TL08_22095.

[Reaction sequence 23 (genes listed for only part of it)]
Step 1: dTDP-4-oxo-6-deoxy-D-glucose <=> dTDP-3,4-dioxo-2,6-dideoxy-D-glucose. dTDP-4-oxo-6-deoxy-D-glucose <=> dTDP-3,4-dioxo-2,6-dideoxy-D-glucose + H2O (R05518, EC 4.2.1.159). Catalysed by dTDP-4-dehydro-6-deoxy-alpha-D-glucopyranose 2,3-dehydratase: TL08_05635, TL08_15940.
Step 2: dTDP-3,4-dioxo-2,6-dideoxy-D-glucose <=> dTDP-3-amino-2,3,6-trideoxy-4-keto-D-glucose. dTDP-3,4-dioxo-2,6-dideoxy-D-glucose + L-Glutamate <=> dTDP-3-amino-2,3,6-trideoxy-4-keto-D-glucose + 2-Oxoglutarate (R06631, EC 2.6.1.-). Catalysed by dTDP-3-amino-2,3,6-trideoxy-4-keto-D-glucose/dTDP-3-amino-3,4,6-trideoxy-alpha-D-glucose/dTDP-2,6-dideoxy-D-kanosamine transaminase: TL08_05640.
Step 3: dTDP-3-amino-2,3,6-trideoxy-4-keto-D-glucose <=> dTDP-3-N,N-dimethylamino-2,3,6-trideoxy-4-keto-D-glucose. Reaction R11045. No gene is listed for this step.
Step 4: dTDP-3-N,N-dimethylamino-2,3,6-trideoxy-4-keto-D-glucose <=> dTDP-3-N,N-dimethylamino-4-oxo-2,3,6-trideoxy-L-allose (R11046, EC 5.1.3.-). Catalysed by 5-epimerase: TL08_05630.
Step 5: dTDP-3-N,N-dimethylamino-4-oxo-2,3,6-trideoxy-L-allose <=> dTDP-L-megosamine. Reaction R11047. No gene is listed for this step.

[Reaction sequence 24 (genes listed for only part of it)]
Step 1: L-Glutamate + L-Cysteine => gamma-L-Glutamyl-L-cysteine. ATP + L-Glutamate + L-Cysteine <=> ADP + Orthophosphate + gamma-L-Glutamyl-L-cysteine (R00894, EC 6.3.2.2). Catalysed by glutamate---cysteine ligase: TL08_10800, TL08_20290.
Step 2: New starting compound: L-Histidine => Hercynine. L-Histidine + 3 S-Adenosyl-L-methionine + H+ <=> Hercynine + 3 S-Adenosyl-L-homocysteine (R01169, EC 2.1.1.44). Catalysed by L-histidine Nalpha-methyltransferase: TL08_10815.
Step 3: gamma-L-Glutamyl-L-cysteine + Hercynine => gamma-L-Glutamyl-S-(hercyn-2-yl)-L-cysteine S-oxide. Hercynine + gamma-L-Glutamyl-L-cysteine + Oxygen <=> gamma-L-Glutamyl-S-(hercyn-2-yl)-L-cysteine S-oxide + H2O (R11013, EC 1.14.99.50). Catalysed by gamma-glutamyl hercynylcysteine S-oxide synthase: TL08_10805.
Step 4: gamma-L-Glutamyl-S-(hercyn-2-yl)-L-cysteine S-oxide => S-(Hercyn-2-yl)-L-cysteine S-oxide. gamma-L-Glutamyl-S-(hercyn-2-yl)-L-cysteine S-oxide + H2O <=> S-(Hercyn-2-yl)-L-cysteine S-oxide + L-Glutamate (R11021, EC 3.5.1.118). Catalysed by gamma-glutamyl hercynylcysteine S-oxide hydrolase: TL08_10810.
Step 5: S-(Hercyn-2-yl)-L-cysteine S-oxide => Ergothioneine. Reaction R11023. No gene is listed for this step.

[Reaction sequence 25 (genes listed for only part of it)]
Step 1: Malonyl-CoA <=> 2-Hydroxy-5-methyl-1-naphthoate. Reaction R11125. No gene is listed for this step.
Step 2: 2-Hydroxy-5-methyl-1-naphthoate <=> 2,7-Dihydroxy-5-methyl-1-naphthoate. 2-Hydroxy-5-methyl-1-naphthoate + 2 Reduced ferredoxin + 2 H+ + Oxygen <=> 2,7-Dihydroxy-5-methyl-1-naphthoate + 2 Oxidized ferredoxin + H2O (R10796, EC 1.14.15.31). Catalysed by 2-hydroxy-5-methyl-1-naphthoate 7-hydroxylase: TL08_17105, TL08_17125.
Step 3: 2,7-Dihydroxy-5-methyl-1-naphthoate <=> 2-Hydroxy-7-methoxy-5-methyl-1-naphthoate. S-Adenosyl-L-methionine + 2,7-Dihydroxy-5-methyl-1-naphthoate <=> S-Adenosyl-L-homocysteine + 2-Hydroxy-7-methoxy-5-methyl-1-naphthoate (R10963, EC 2.1.1.303). Catalysed by 2,7-dihydroxy-5-methyl-1-naphthoate 7-O-methyltransferase: TL08_06695.
Step 4: 2-Hydroxy-7-methoxy-5-methyl-1-naphthoate <=> 2-Hydroxy-7-methoxy-5-methyl-1-naphthoyl-CoA. Reaction R10771. No gene is listed for this step.

[Reaction sequence 26 (genes listed for only part of it)]
Step 1: Lycopene <=> gamma-Carotene (R05341, EC 5.5.1.19). Catalysed by lycopene beta-cyclase: TL08_11855.
Step 2: gamma-Carotene <=> beta-Carotene (R03824, EC 5.5.1.19). Catalysed by lycopene beta-cyclase: TL08_11855.
Step 3: beta-Carotene <=> beta-Cryptoxanthin. Reaction R07558. No gene is listed for this step.
Step 4: beta-Cryptoxanthin <=> Zeaxanthin. Reaction R07559. No gene is listed for this step.

[Further reactions]
  Malonyl-CoA <=> 3,5,7,9,11,13,15-Heptaoxo-hexadecanoyl-[acp]. 8 Malonyl-CoA + Acyl-carrier protein <=> 3,5,7,9,11,13,15-Heptaoxo-hexadecanoyl-[acp] + 8 CO2 + 8 CoA (R09258, EC 2.3.1.-). Catalysed by minimal PKS ketosynthase (KS/KS alpha): TL08_10465; minimal PKS chain-length factor (CLF/KS beta): TL08_10470; minimal PKS acyl carrier protein: TL08_10475.
  3,5,7,9,11,13,15-Heptaoxo-hexadecanoyl-[acp] <=> 7,9,12-Octaketide intermediate 1 (R09259). Catalysed by minimal PKS ketosynthase (KS/KS alpha): TL08_10465; minimal PKS chain-length factor (CLF/KS beta): TL08_10470; minimal PKS acyl carrier protein: TL08_10475.
  Malonamoyl-[acyl-carrier protein] + Malonyl-CoA <=> 18-Carbamoyl-3,5,7,9,11,13,15,17-octaoxooctadecanoyl-[acp]. Malonamoyl-[acyl-carrier protein] + 8 Malonyl-CoA <=> 18-Carbamoyl-3,5,7,9,11,13,15,17-octaoxooctadecanoyl-[acp] + 8 CO2 + 8 CoA (R11516, EC 2.3.1.260). Catalysed by minimal PKS ketosynthase (KS/KS alpha): TL08_10465; minimal PKS chain-length factor (CLF/KS beta): TL08_10470; minimal PKS acyl carrier protein: TL08_10475.
  Malonyl-CoA <=> 3,5,7,9,11,13,15,17,19-Nonaoxo-eicosanoyl-[acp]. 10 Malonyl-CoA + Acyl-carrier protein <=> 3,5,7,9,11,13,15,17,19-Nonaoxo-eicosanoyl-[acp] + 10 CO2 + 10 CoA (R06643, EC 2.3.1.235, 2.3.1.-). Catalysed by minimal PKS ketosynthase (KS/KS alpha): TL08_10465; minimal PKS chain-length factor (CLF/KS beta): TL08_10470; minimal PKS acyl carrier protein: TL08_10475.
  3-Oxo-OPC8-CoA <=> OPC6-CoA. OPC6-CoA + Acetyl-CoA <=> CoA + 3-Oxo-OPC8-CoA (R07891, EC 2.3.1.16). Catalysed by acetyl-CoA acyltransferase: TL08_11030, TL08_20620.
  3-Oxo-OPC6-CoA <=> OPC4-CoA. OPC4-CoA + Acetyl-CoA <=> CoA + 3-Oxo-OPC6-CoA (R07895, EC 2.3.1.16). Catalysed by acetyl-CoA acyltransferase: TL08_11030, TL08_20620.
  3-Oxo-OPC4-CoA <=> (+)-7-Isojasmonic acid CoA. (+)-7-Isojasmonic acid CoA + Acetyl-CoA <=> CoA + 3-Oxo-OPC4-CoA (R07899, EC 2.3.1.16). Catalysed by acetyl-CoA acyltransferase: TL08_11030, TL08_20620.
  Acetyl-CoA <=> Acetoacetyl-CoA. 2 Acetyl-CoA <=> CoA + Acetoacetyl-CoA (R00238, EC 2.3.1.16, 2.3.1.9). Catalysed by acetyl-CoA C-acetyltransferase: TL08_03860, TL08_07470; acetyl-CoA acyltransferase: TL08_11030, TL08_20620.
  2-epi-5-epi-Valiolone 7-phosphate <=> 5-epi-Valiolone 7-phosphate (R11081, EC 5.1.3.35). Catalysed by 2-epi-5-epi-valiolone 7-phosphate 2-epimerase: TL08_17640.
  2-Methoxy-6-all-trans-polyprenyl-1,4-benzoquinol <=> 5-Methoxy-2-methyl-3-(all-trans-polyprenyl)benzene-1,4-diol. S-Adenosyl-L-methionine + 2-Methoxy-6-all-trans-polyprenyl-1,4-benzoquinol <=> S-Adenosyl-L-homocysteine + 5-Methoxy-2-methyl-3-(all-trans-polyprenyl)benzene-1,4-diol (R09737, EC 2.1.1.201). Catalysed by demethylmenaquinone methyltransferase / 2-methoxy-6-polyprenyl-1,4-benzoquinol methylase: TL08_02595.
  D-Fructose 6-phosphate <=> D-Mannose 6-phosphate. D-Mannose 6-phosphate <=> D-Fructose 6-phosphate (R00772, EC 5.3.1.8). Catalysed by mannose-6-phosphate isomerase: TL08_23340.
  D-Mannose 6-phosphate <=> D-Mannose 1-phosphate (R01818, EC 5.4.2.8). Catalysed by phosphomannomutase: TL08_23355, TL08_24035.
  L-Galactose <=> L-Galactono-1,4-lactone. L-Galactose + NAD+ <=> L-Galactono-1,4-lactone + NADH + H+ (R07675, EC 1.1.1.122). Catalysed by D-threo-aldose 1-dehydrogenase: TL08_11185.
  Anthraniloyl-CoA <=> 2-Methylquinolin-4-ol. Anthraniloyl-CoA + 2 Malonyl-CoA <=> 2-Methylquinolin-4-ol + 3 CO2 + 3 CoA (R12049, EC 2.3.1.-). Catalysed by acyl carrier protein: TL08_05025, TL08_05680, TL08_06705, TL08_22220, TL08_24090.
  Indoleglycerol phosphate <=> Indole. Indoleglycerol phosphate <=> Indole + D-Glyceraldehyde 3-phosphate (R02340, EC 4.2.1.20). Catalysed by tryptophan synthase alpha chain: TL08_09790; tryptophan synthase beta chain: TL08_09785.
  L-Methionine <=> S-Adenosyl-L-methionine. Orthophosphate + Diphosphate + S-Adenosyl-L-methionine <=> ATP + L-Methionine + H2O (R00177, EC 2.5.1.6). Catalysed by S-adenosylmethionine synthetase: TL08_11530.
  L-4-Hydroxyphenylglycine + L-Arginine + L-Serine <=> Nocardicin G. 5 ATP + 3 L-4-Hydroxyphenylglycine + L-Arginine + L-Serine + H2O <=> 5 AMP + 5 Diphosphate + Nocardicin G + L-4-Hydroxyphenylglycyl-L-arginine (R10880). Catalysed by MbtH protein: TL08_16370.
  O-Phospho-L-serine <=> N-[(2S)-2-Amino-2-carboxyethyl]-L-glutamate. O-Phospho-L-serine + L-Glutamate <=> N-[(2S)-2-Amino-2-carboxyethyl]-L-glutamate + Orthophosphate (R11705, EC 2.5.1.140). Catalysed by N-(2-amino-2-carboxyethyl)-L-glutamate synthase: TL08_14910.
  dTDP-3-methyl-4-oxo-2,6-dideoxy-D-glucose <=> dTDP-3-methyl-4-oxo-2,6-dideoxy-L-allose (R08934, EC 5.1.3.-). Catalysed by NDP-hexose 5-epimerase: TL08_15945; 5-epimerase: TL08_05630.
  dTDP-4-oxo-2,6-dideoxy-D-allose <=> dTDP-4-oxo-2,6-dideoxy-L-mannose (R06433, EC 5.1.3.-). Catalysed by 5-epimerase: TL08_05630.
  dTDP-3,4-dioxo-2,6-dideoxy-D-glucose <=> dTDP-4-oxo-2,6-dideoxy-D-glucose. dTDP-3,4-dioxo-2,6-dideoxy-D-glucose + NADPH + H+ <=> dTDP-4-oxo-2,6-dideoxy-D-glucose + NADP+ (R05526, EC 1.1.1.384). Catalysed by dTDP-3,4-didehydro-2,6-dideoxy-alpha-D-glucose 3-reductase: TL08_15910.
  3-Hydroxy-6,7,8-trimethoxy-2-naphthoate <=> 3-Hydroxy-7,8-dimethoxy-6-isopropoxy-2-naphthoate (R11389). Catalysed by radical SAM C-methyltransferase: TL08_15140.
  dTDP-3-oxo-4,6-dideoxy-D-glucose <=> dTDP-3-amino-3,4,6-trideoxy-D-glucose. dTDP-3-oxo-4,6-dideoxy-D-glucose + L-Glutamate <=> dTDP-3-amino-3,4,6-trideoxy-D-glucose + 2-Oxoglutarate (R06426, EC 2.6.1.106). Catalysed by dTDP-3-amino-2,3,6-trideoxy-4-keto-D-glucose/dTDP-3-amino-3,4,6-trideoxy-alpha-D-glucose/dTDP-2,6-dideoxy-D-kanosamine transaminase: TL08_05640.
  dTDP-3-oxo-2,6-dideoxy-D-glucose <=> dTDP-2,6-dideoxy-D-kanosamine (R08928). Catalysed by dTDP-3-amino-2,3,6-trideoxy-4-keto-D-glucose/dTDP-3-amino-3,4,6-trideoxy-alpha-D-glucose/dTDP-2,6-dideoxy-D-kanosamine transaminase: TL08_05640.
  delta-Carotene <=> alpha-Carotene (R06962, EC 5.5.1.19). Catalysed by lycopene beta-cyclase: TL08_11855.
  Fe-coproporphyrin III <=> Heme. Fe-coproporphyrin III + 2 Hydrogen peroxide <=> Heme + 2 CO2 + 4 H2O (R11522, EC 1.3.98.5). Catalysed by hydrogen peroxide-dependent heme synthase: TL08_20570.
  L-Arogenate <=> L-Phenylalanine. L-Arogenate <=> L-Phenylalanine + H2O + CO2 (R00691, EC 4.2.1.51). Catalysed by prephenate dehydratase: TL08_00605.
  trans,trans-Farnesyl diphosphate <=> di-trans,poly-cis-Undecaprenyl diphosphate. trans,trans-Farnesyl diphosphate + 8 Isopentenyl diphosphate <=> di-trans,poly-cis-Undecaprenyl diphosphate + 8 Diphosphate (R06447, EC 2.5.1.31). Catalysed by undecaprenyl diphosphate synthase: TL08_21310.
  trans,trans-Farnesyl diphosphate <=> all-trans-Octaprenyl diphosphate. trans,trans-Farnesyl diphosphate + 5 Isopentenyl diphosphate <=> all-trans-Octaprenyl diphosphate + 5 Diphosphate (R09248, EC 2.5.1.90). Catalysed by octaprenyl-diphosphate synthase: TL08_18525.
  Acyl-carrier protein + Malonyl-CoA <=> Malonyl-[acyl-carrier protein]. Malonyl-CoA + Acyl-carrier protein <=> CoA + Malonyl-[acyl-carrier protein] (R01626, EC 2.3.1.39). Catalysed by [acyl-carrier-protein] S-malonyltransferase: TL08_05715, TL08_14900, TL08_22210.
  Ultra-long-chain mono-unsaturated trans-2-enoyl-[acyl-carrier protein] <=> Ultra-long-chain mono-unsaturated acyl-[acyl-carrier protein]. Ultra-long-chain mono-unsaturated acyl-[acyl-carrier protein] + NAD+ <=> Ultra-long-chain mono-unsaturated trans-2-enoyl-[acyl-carrier protein] + NADH + H+ (R13269, EC 1.3.1.118). Catalysed by meromycolic acid enoyl-[acyl-carrier protein] reductase: TL08_10895.
  Ultra-long-chain di-unsaturated trans-2-enoyl-[acyl-carrier protein] <=> Ultra-long-chain di-unsaturated acyl-[acyl-carrier protein]. Ultra-long-chain di-unsaturated acyl-[acyl-carrier protein] + NAD+ <=> Ultra-long-chain di-unsaturated trans-2-enoyl-[acyl-carrier protein] + NADH + H+ (R13273, EC 1.3.1.118). Catalysed by meromycolic acid enoyl-[acyl-carrier protein] reductase: TL08_10895.
  Propanoyl-CoA + Malonyl-CoA <=> 3,5,7,9,11,13,15,17,19-Nonaoxo-henicosanoyl-[acp]. Propanoyl-CoA + 9 Malonyl-CoA + Acyl-carrier protein <=> 3,5,7,9,11,13,15,17,19-Nonaoxo-henicosanoyl-[acp] + 9 CO2 + 9 CoA (R06644, EC 2.3.1.-). Catalysed by minimal PKS ketosynthase (KS/KS alpha): TL08_10465; minimal PKS chain-length factor (CLF/KS beta): TL08_10470; minimal PKS acyl carrier protein: TL08_10475.
  Acetyl-CoA <=> Malonyl-CoA. ATP + Acetyl-CoA + HCO3- <=> ADP + Orthophosphate + Malonyl-CoA (R00742, EC 6.4.1.2). Catalysed by acetyl-CoA/propionyl-CoA/long-chain acyl-CoA carboxylase, biotin carboxylase, biotin carboxyl carrier protein: TL08_23745.
  Acetaldehyde <=> Acetate. Acetaldehyde + NAD+ + H2O <=> Acetate + NADH + H+ (R00710, EC 1.2.1.3). Catalysed by aldehyde dehydrogenase (NAD+): TL08_07930, TL08_24300.
  Acetate <=> Acetyl-CoA. ATP + Acetate + CoA <=> AMP + Diphosphate + Acetyl-CoA (R00235, EC 6.2.1.1). Catalysed by acetyl-CoA synthetase: TL08_01360.
  Propanoyl-CoA + Acetyl-CoA <=> 2-Methylacetoacetyl-CoA. Propanoyl-CoA + Acetyl-CoA <=> CoA + 2-Methylacetoacetyl-CoA (R00927, EC 2.3.1.16). Catalysed by acetyl-CoA acyltransferase: TL08_11030, TL08_20620.
  cis-beta-D-Glucosyl-2-hydroxycinnamate <=> cis-2-Hydroxycinnamate. cis-beta-D-Glucosyl-2-hydroxycinnamate + H2O <=> cis-2-Hydroxycinnamate + D-Glucose (R04998, EC 3.2.1.21). Catalysed by beta-glucosidase: TL08_07580, TL08_18435; beta-glucosidase: TL08_07050, TL08_11125, TL08_17660.
  Malonyl-CoA <=> Dodecanoyl-[acyl-carrier protein]. Malonyl-CoA + Acetyl-CoA <=> Dodecanoyl-[acyl-carrier protein] (R11671). Catalysed by 3-oxoacyl-[acyl-carrier protein] reductase: TL08_05200, TL08_05675, TL08_10425, TL08_10485, TL08_12625, TL08_19415, TL08_19505, TL08_20990, TL08_26565; [acyl-carrier-protein] S-malonyltransferase: TL08_05715, TL08_14900, TL08_22210.
  4-Hydroxybenzoyl-CoA <=> 4-Hydroxybenzoate. 4-Hydroxybenzoyl-CoA + H2O <=> 4-Hydroxybenzoate + CoA (R01301, EC 3.1.2.23). Catalysed by 4-hydroxybenzoyl-CoA thioesterase: TL08_05035.
  L-Aspartate <=> Oxaloacetate. L-Aspartate + 2-Oxoglutarate <=> Oxaloacetate + L-Glutamate (R00355, EC 2.6.1.1). Catalysed by aspartate aminotransferase: TL08_02865.
  Phosphoenolpyruvate + Glycerone <=> Pyruvate + Glycerone phosphate (R01012, EC 2.7.1.121). Catalysed by phosphoenolpyruvate---glycerone phosphotransferase subunit DhaK: TL08_07435.
  Pyruvate <=> Phosphoenolpyruvate. ATP + Pyruvate <=> ADP + Phosphoenolpyruvate (R00200, EC 2.7.1.40). Catalysed by pyruvate kinase: TL08_17860.
  Pyruvate <=> Acetyl-CoA. Pyruvate + CoA + NAD+ <=> Acetyl-CoA + CO2 + NADH + H+ (R00209, EC 1.2.1.104). Catalysed by pyruvate dehydrogenase E1 component subunit alpha: TL08_11240; pyruvate dehydrogenase E1 component subunit beta: TL08_11235; pyruvate dehydrogenase E1 component: TL08_22155; dihydrolipoyl dehydrogenase: TL08_06395, TL08_21865; pyruvate dehydrogenase E2 component (dihydrolipoyllysine-residue acetyltransferase): TL08_11230, TL08_21870.
  Pyruvate <=> Acetyl-CoA. 2 Reduced ferredoxin + Acetyl-CoA + CO2 + 2 H+ <=> 2 Oxidized ferredoxin + Pyruvate + CoA (R01196, EC 1.2.7.11). Catalysed by 2-oxoglutarate/2-oxoacid ferredoxin oxidoreductase subunit alpha: TL08_02695; 2-oxoglutarate/2-oxoacid ferredoxin oxidoreductase subunit beta: TL08_02690.
  Oxaloacetate <=> Phosphoenolpyruvate. GTP + Oxaloacetate <=> GDP + Phosphoenolpyruvate + CO2 (R00431, EC 4.1.1.32). Catalysed by phosphoenolpyruvate carboxykinase (GTP): TL08_26675.
  Oxaloacetate <=> Phosphoenolpyruvate. ITP + Oxaloacetate <=> IDP + Phosphoenolpyruvate + CO2 (R00726, EC 4.1.1.32). Catalysed by phosphoenolpyruvate carboxykinase (GTP): TL08_26675.
  L-Tyrosine <=> 3-(4-Hydroxyphenyl)pyruvate. L-Tyrosine + 2-Oxoglutarate <=> 3-(4-Hydroxyphenyl)pyruvate + L-Glutamate (R00734, EC 2.6.1.1, 2.6.1.9). Catalysed by aspartate aminotransferase: TL08_02865; histidinol-phosphate aminotransferase: TL08_00775, TL08_09685, TL08_22095.
  all-trans-Neurosporene <=> beta-Zeacarotene (R04801, EC 5.5.1.19). Catalysed by lycopene beta-cyclase: TL08_11855.
  Dimethylallyl diphosphate <=> tRNA containing 6-isopentenyladenosine. Dimethylallyl diphosphate + tRNA adenine <=> Diphosphate + tRNA containing 6-isopentenyladenosine (R01122, EC 2.5.1.75). Catalysed by tRNA dimethylallyltransferase: TL08_08555.
  Dimethylallyl diphosphate <=> 1-Hydroxy-2-methyl-2-butenyl 4-diphosphate. Dimethylallyl diphosphate + 2 Oxidized ferredoxin + H2O <=> 1-Hydroxy-2-methyl-2-butenyl 4-diphosphate + 2 Reduced ferredoxin + 2 H+ (R08210, EC 1.17.7.4). Catalysed by 4-hydroxy-3-methylbut-2-en-1-yl diphosphate reductase: TL08_04210, TL08_18470.
  Menaquinone <=> Menaquinol. Menaquinone + H+ + NADH <=> Menaquinol + NAD+ (R02964, EC 1.6.5.2). Catalysed by NAD(P)H dehydrogenase (quinone): TL08_14250; NAD(P)H dehydrogenase (quinone): TL08_04510; NAD(P)H dehydrogenase (quinone): TL08_14080, TL08_17975, TL08_18400.
  6-Amino-6-deoxyfutalosine <=> Futalosine. 6-Amino-6-deoxyfutalosine + H2O <=> Futalosine + Ammonia (R10695, EC 3.5.4.40). Catalysed by aminodeoxyfutalosine deaminase: TL08_11975.
  2,3-Dihydroxybenzoate <=> Enterochelin. 6 ATP + 3 2,3-Dihydroxybenzoate + 3 L-Serine <=> Enterochelin + 6 AMP + 6 Diphosphate (R07644, EC 6.3.2.14). Catalysed by enterobactin synthetase component D / holo-[acyl-carrier protein] synthase: TL08_13720; 2,3-dihydroxybenzoate---[aryl-carrier protein] ligase: TL08_14445.
  Isochorismate <=> Salicylate. Isochorismate <=> Salicylate + Pyruvate (R06602, EC 4.2.99.21). Catalysed by salicylate synthetase: TL08_14405.
  Phylloquinol <=> Phylloquinone. Phylloquinone + NADH + H+ <=> Phylloquinol + NAD+ (R03816, EC 1.6.5.2). Catalysed by NAD(P)H dehydrogenase (quinone): TL08_14250; NAD(P)H dehydrogenase (quinone): TL08_04510; NAD(P)H dehydrogenase (quinone): TL08_14080, TL08_17975, TL08_18400.
  2-Oxoglutarate <=> Succinyl-CoA. 2 Reduced ferredoxin + Succinyl-CoA + CO2 + 2 H+ <=> 2 Oxidized ferredoxin + 2-Oxoglutarate + CoA (R01197, EC 1.2.7.11, 1.2.7.3). Catalysed by 2-oxoglutarate/2-oxoacid ferredoxin oxidoreductase subunit alpha: TL08_02695; 2-oxoglutarate/2-oxoacid ferredoxin oxidoreductase subunit beta: TL08_02690.
  2-Oxoglutarate <=> Succinyl-CoA. 2-Oxoglutarate + CoA + NAD+ <=> Succinyl-CoA + CO2 + NADH + H+ (R08549, EC 1.2.1.105). Catalysed by dihydrolipoyl dehydrogenase: TL08_06395, TL08_21865; multifunctional 2-oxoglutarate metabolism enzyme: TL08_23010.
  L-Glutamate <=> 2-Oxoglutarate. 2 L-Glutamate + NADP+ <=> L-Glutamine + 2-Oxoglutarate + NADPH + H+ (R00114, EC 1.4.1.13). Catalysed by glutamate synthase (NADPH) large chain: TL08_17885; glutamate synthase (NADPH) small chain: TL08_17880.
  L-Glutamate <=> L-Glutamyl 5-phosphate. ATP + L-Glutamate <=> ADP + L-Glutamyl 5-phosphate (R00239, EC 2.7.2.11). Catalysed by glutamate 5-kinase: TL08_08195.
  L-Glutamate <=> N-Acetyl-L-glutamate. Acetyl-CoA + L-Glutamate <=> CoA + N-Acetyl-L-glutamate (R00259, EC 2.3.1.1). Catalysed by amino-acid N-acetyltransferase: TL08_09360; glutamate N-acetyltransferase / amino-acid N-acetyltransferase: TL08_18120.
  N-Acetyl-L-glutamate <=> N-Acetyl-L-glutamate 5-phosphate. ATP + N-Acetyl-L-glutamate <=> ADP + N-Acetyl-L-glutamate 5-phosphate (R02649, EC 2.7.2.8). Catalysed by acetylglutamate kinase: TL08_18115.
  L-Glutamate + L-Aspartate 4-semialdehyde <=> 2-Oxoglutarate + L-2,4-Diaminobutanoate (R06977, EC 2.6.1.76). Catalysed by diaminobutyrate-2-oxoglutarate transaminase: TL08_01995.
  Links L-2,4-Diaminobutanoate and 1,3-Diaminopropane. L-2,4-Diaminobutanoate <=> 1,3-Diaminopropane + CO2 (R07650, EC 4.1.1.86). Catalysed by L-2,4-diaminobutyrate decarboxylase: TL08_11345.
  Uroporphyrinogen I <=> Coproporphyrinogen I. Uroporphyrinogen I <=> Coproporphyrinogen I + 4 CO2 (R04972, EC 4.1.1.37). Catalysed by uroporphyrinogen decarboxylase: TL08_20580.
  Coproporphyrinogen III <=> Coproporphyrin III. Coproporphyrinogen III + 3 Oxygen <=> Coproporphyrin III + 3 Hydrogen peroxide (R04178, EC 1.3.3.15). Catalysed by protoporphyrinogen/coproporphyrinogen III oxidase: TL08_20575.
  Protoporphyrin <=> Magnesium protoporphyrin. ATP + Protoporphyrin + Magnesium cation + H2O <=> ADP + Orthophosphate + Magnesium protoporphyrin + 2 H+ (R03877, EC 6.6.1.1). Catalysed by magnesium chelatase subunit I: TL08_13165.
  Heme <=> Heme O. Heme + H2O + trans,trans-Farnesyl diphosphate <=> Heme O + Diphosphate (R07411, EC 2.5.1.141). Catalysed by heme o synthase: TL08_11705.
  Heme O <=> Heme A. Heme O + H2O + 2 Acceptor <=> Heme A + 2 Reduced acceptor (R07412, EC 1.17.99.9). Catalysed by heme a synthase: TL08_11780.
  Heme <=> Biliverdin. Heme + 6 Reduced ferredoxin + 3 Oxygen + 6 H+ <=> Biliverdin + Fe2+ + CO + 6 Oxidized ferredoxin + 3 H2O (R11579, EC 1.14.15.20). Catalysed by heme oxygenase (biliverdin-producing, ferredoxin): TL08_26555.
  3-Phospho-D-glycerate <=> 3-Phospho-D-glyceroyl phosphate. ATP + 3-Phospho-D-glycerate <=> ADP + 3-Phospho-D-glyceroyl phosphate (R01512, EC 2.7.2.3). Catalysed by phosphoglycerate kinase: TL08_11630.
  3-Phospho-D-glycerate <=> 3-Phosphonooxypyruvate. 3-Phospho-D-glycerate + NAD+ <=> 3-Phosphonooxypyruvate + NADH + H+ (R01513, EC 1.1.1.95). Catalysed by D-3-phosphoglycerate dehydrogenase / 2-oxoglutarate reductase: TL08_22715, TL08_25840.
  L-Serine <=> Pyruvate. L-Serine <=> Pyruvate + Ammonia (R00220, EC 4.3.1.19). Catalysed by threonine dehydratase: TL08_04010, TL08_22870.
  L-Serine <=> O-Phospho-L-serine. O-Phospho-L-serine + H2O <=> L-Serine + Orthophosphate (R00582, EC 3.1.3.3). Catalysed by phosphoserine phosphatase: TL08_06430.
  O-Phospho-L-serine <=> 3-Phosphonooxypyruvate. O-Phospho-L-serine + 2-Oxoglutarate <=> 3-Phosphonooxypyruvate + L-Glutamate (R04173, EC 2.6.1.52). Catalysed by phosphoserine aminotransferase: TL08_25140.
  L-Serine <=> L-Cysteine. L-Serine + Hydrogen sulfide <=> L-Cysteine + H2O (R00891, EC 4.2.1.22). Catalysed by cystathionine beta-synthase: TL08_03870.
  L-Serine <=> L-Cystathionine. L-Serine + L-Homocysteine <=> L-Cystathionine + H2O (R01290, EC 4.2.1.22). Catalysed by cystathionine beta-synthase: TL08_03870.
  L-Cystathionine <=> L-Cysteine. L-Cystathionine + H2O <=> L-Cysteine + Ammonia + 2-Oxobutanoate (R01001, EC 4.4.1.1). Catalysed by cystathionine gamma-lyase: TL08_22610.
  L-Homocysteine <=> L-Methionine. 5-Methyltetrahydrofolate + L-Homocysteine <=> Tetrahydrofolate + L-Methionine (R00946, EC 2.1.1.13). Catalysed by 5-methyltetrahydrofolate--homocysteine methyltransferase: TL08_13210.
  2-(2'-Methylthio)ethylmalic acid <=> 3-(2'-Methylthio)ethylmalic acid (R08620, EC 4.2.1.170). Catalysed by 3-isopropylmalate/(R)-2-methylmalate dehydratase large subunit: TL08_22650.
  2-Oxo-5-methylthiopentanoic acid <=> Homomethionine. 2-Oxo-5-methylthiopentanoic acid + L-Amino acid <=> Homomethionine + 2-Oxo acid (R08622, EC 2.6.1.-). Catalysed by branched-chain amino acid aminotransferase: TL08_16305, TL08_21840.
  L-Homocysteine <=> L-Methionine. 5-Methyltetrahydropteroyltri-L-glutamate + L-Homocysteine <=> Tetrahydropteroyltri-L-glutamate + L-Methionine (R04405, EC 2.1.1.14). Catalysed by 5-methyltetrahydropteroyltriglutamate--homocysteine methyltransferase: TL08_10690.
  D-Glycerate <=> 2-Phospho-D-glycerate. D-Glycerate + ATP <=> 2-Phospho-D-glycerate + ADP (R08572, EC 2.7.1.165). Catalysed by glycerate 2-kinase: TL08_18315, TL08_21805.

This pathway is Biosynthesis of secondary metabolites - Actinoalloteichus hymeniacidonis.
KEGG pathway ahm01110
